Transport, Mitochondrial in an organism or community that the file does not name
Subsystem of bin29.mdl (vicru93/Community-scale-metabolic-modelling-in-AD), a genome-scale metabolic model of an organism or community that the file does not name. It holds 4 reactions and 4 genes.
The model file names no subsystems; reactions are grouped by the subsystem or pathway that their identifiers have in BiGG, VMH, KEGG or MetaCyc, so a group may be only a fragment of its pathway.

reaction | equation | compartment | EC | gene rule | PMID
Ammonia transport via diffusion | NH3 [extracellular space] ⇌ NH3 [cytosol] | several | - | bin29.fa_assembly.RAST.CDS.2403 and bin29.fa_assembly.RAST.CDS.2403_mRNA | -
Inorganic phosphate transporter | Phosphate [cytosol] + H+ [cytosol] → Phosphate [extracellular space] + H+ [extracellular space] | several | 2.A.20.-.- | bin29.fa_assembly.RAST.CDS.2854 and bin29.fa_assembly.RAST.CDS.2854_mRNA | -
pyruvate reversible transport via proton symport | Pyruvate [extracellular space] + H+ [extracellular space] ⇌ Pyruvate [cytosol] + H+ [cytosol] | several | - | - | -
L-tryptophan transport in via proton symport | L-Tryptophan [extracellular space] + H+ [extracellular space] → L-Tryptophan [cytosol] + H+ [cytosol] | several | 2.A.3.1.- | - | -

Genes: bin29.fa_assembly.RAST.CDS.2403, bin29.fa_assembly.RAST.CDS.2403_mRNA, bin29.fa_assembly.RAST.CDS.2854, bin29.fa_assembly.RAST.CDS.2854_mRNA